NAD Phosphorylation and Dephosphorylation (SMP0356535)

Organism: Bacteroides xylanisolvens XB1A
Category: Metabolite Pathway / Metabolic
Propagated by homology from SMP0002093

Summary
NAD kinase is required for converting NAD to NADP in various organisms such as groups of archaea, eubacteria and eukaryotes. For example, NAD kinase has shown its important role for the growth in Salmonella enterica and the importance in E.coli. NADP can be converted back to NAD via facilitation of alkaline phosphatase with water (hydroxylation).